Sulfur metabolism in Campylobacter jejuni subsp. jejuni serotype HS21 (strain M1 / 99/308)
Subsystem of Path2Models BMID000000142198, a genome-scale metabolic model of Campylobacter jejuni subsp. jejuni serotype HS21 (strain M1 / 99/308). It holds 7 reactions and 5 genes.
The model assigns no subsystems; reactions are grouped by the KEGG pathway of their KEGG reaction, so a group may be only a fragment of its pathway. Arrows are two-way because the pipeline did not curate directions.

reaction | equation | compartment | EC | gene rule | PMID
ATP:adenylylsulfate 3'-phosphotransferase | H(+) + 3'-phosphoadenosine-5'-phosphosulfate + ADP <=> adenosine 5'-phosphosulfate + ATP | intracellular | 2.7.1.25 | CJM1_0668 or CJM1_1624 | -
ATP:sulfate adenylyltransferase | H(+) + ATP + sulfate <=> diphosphate(3-) + adenosine 5'-phosphosulfate | intracellular | 2.7.7.4 | CJM1_1546 | -
3'-Phospho-5'-adenylyl sulfate 3'-phosphohydrolase | H2O + 3'-phosphoadenosine-5'-phosphosulfate <=> adenosine 5'-phosphosulfate + phosphate | intracellular | 3.1.3.7 | CJM1_1624 or CJM1_0668 | -
ADP:sulfate adenylyltransferase | H(+) + sulfate + ADP <=> adenosine 5'-phosphosulfate + phosphate | intracellular | 2.7.7.5 | CJM1_1546 | -
Adenylylsulfate sulfohydrolase | H2O + adenosine 5'-phosphosulfate <=> 2 H(+) + AMP + sulfate | intracellular | 3.6.2.1 | CJM1_1546 | -
O3-acetyl-L-serine:hydrogen-sulfide 2-amino-2-carboxyethyltransferase | acetate + L-cysteine zwitterion <=> O-acetyl-L-serine zwitterion + hydrogen sulfide | intracellular | 2.5.1.47, 2.5.1.49, 2.5.1.65, 4.2.99.8 | CJM1_0877 | -
acetyl-CoA:L-serine O-acetyltransferase | CoA + O-acetyl-L-serine zwitterion <=> acetyl-CoA(4-) + L-serine | intracellular | 2.3.1.30 | CJM1_0737 | -